coefficient_update (AzizBenA/iABA974_SoF1_GEM): Glycolysis / Gluconeogenesis
Organism: an organism or community that the file does not name
19 reactions and 29 genes.
The model file names no subsystems; reactions are grouped by the subsystem or pathway that their identifiers have in BiGG, VMH, KEGG or MetaCyc, so a group may be only a fragment of its pathway.

- Ethanol + Nicotinamide adenine dinucleotide phosphate <=> Acetaldehyde + H+ + Nicotinamide adenine dinucleotide phosphate - reduced in the cytosol. Alcohol dehydrogenase (ethanol, NADP) (EC 1.1.1.1, 1.1.1.184, 1.1.1.2, 1.1.1.21, 1.1.1.71), encoded by AAFOLC_06955 or AAFOLC_09685 or AAFOLC_10100 or AAFOLC_11865. KEGG R00746; MetaNetX MNXR95726.
- D-Glycerate 2-phosphate <=> H2O + Phosphoenolpyruvate in the cytosol. Enolase (EC 4.2.1.11), encoded by AAFOLC_15565. Rhea 10164, 10165; KEGG R00658; MetaNetX MNXR97932.
- ADP + H+ + Phosphoenolpyruvate => ATP + Pyruvate in the cytosol. Pyruvate kinase (EC 2.7.1.40), encoded by AAFOLC_04940 or AAFOLC_21820. Rhea 18157, 18158; KEGG R00200; MetaNetX MNXR103371.
- L-Lactate + Nicotinamide adenine dinucleotide <=> H+ + Nicotinamide adenine dinucleotide - reduced + Pyruvate in the cytosol. L-lactate dehydrogenase (EC 1.1.1.27), encoded by AAFOLC_07235. Rhea 23444, 23445; KEGG R00703; MetaNetX MNXR101040.
- Coenzyme A + Nicotinamide adenine dinucleotide + Pyruvate => Acetyl-CoA + CO2 + Nicotinamide adenine dinucleotide - reduced in the cytosol. Pyruvate dehydrogenase (EC 1.2.1.51, 1.2.4.1, 1.8.1.4, 2.3.1.12), encoded by AAFOLC_02020 or AAFOLC_17615 or (AAFOLC_02020 and AAFOLC_06730) or (AAFOLC_02010 and AAFOLC_02015 and AAFOLC_02020). Rhea 28042, 28043; KEGG R00209; MetaNetX MNXR102425.
- D-Fructose 1,6-bisphosphate <=> Dihydroxyacetone phosphate + Glyceraldehyde 3-phosphate in the cytosol. Fructose-bisphosphate aldolase (EC 4.1.2.13), encoded by AAFOLC_04140 or AAFOLC_09475. Rhea 14729, 14730; KEGG R01068; MetaNetX MNXR99459.
- Dihydroxyacetone phosphate <=> Glyceraldehyde 3-phosphate in the cytosol. Triose-phosphate isomerase (EC 5.3.1.1), encoded by AAFOLC_09470 or AAFOLC_14965. Rhea 18585, 18586; KEGG R01015; MetaNetX MNXR104918.
- Glyceraldehyde 3-phosphate + Nicotinamide adenine dinucleotide + Phosphate <=> 3-Phospho-D-glyceroyl phosphate + H+ + Nicotinamide adenine dinucleotide - reduced in the cytosol. Glyceraldehyde-3-phosphate dehydrogenase (EC 1.2.1.12, 1.2.1.59), encoded by AAFOLC_09465. Rhea 10300, 10301; KEGG R01061; MetaNetX MNXR100040.
- 3-Phospho-D-glycerate + ATP <=> 3-Phospho-D-glyceroyl phosphate + ADP in the cytosol. Phosphoglycerate kinase (EC 2.7.2.3), encoded by AAFOLC_09470. Rhea 14801, 14802; KEGG R01512; MetaNetX MNXR102538.
- D-Fructose 1,6-bisphosphate + H2O => D-Fructose 6-phosphate + Phosphate in the cytosol. Fructose-bisphosphatase (EC 3.1.3.11), encoded by AAFOLC_04155 or AAFOLC_14085 or AAFOLC_16540. Rhea 11064, 11065; MetaNetX MNXR99465.
- Beta D glucose 6 phosphate <=> D-Fructose 6-phosphate in the cytosol. Glucose 6 phosphate isomerase (EC 5.3.1.9), encoded by AAFOLC_09170. KEGG R03321; MetaNetX MNXR99910.
- D-Glucose 6-phosphate <=> D-Fructose 6-phosphate in the cytosol. Glucose-6-phosphate isomerase (EC 5.3.1.9), encoded by AAFOLC_09170. MetaNetX MNXR102535.
- Alpha-D-glucose 6 phosphate <=> D-Fructose 6-phosphate in the cytosol. Glucose-6-phosphateisomerase,glycosome, encoded by AAFOLC_09170.
- Dihydrolipolprotein H2S2X + Nicotinamide adenine dinucleotide => H+ + Lipoylprotein S2X + Nicotinamide adenine dinucleotide - reduced in the cytosol. Glycine-cleavage complex (EC 1.8.1.4), encoded by (AAFOLC_02465 and AAFOLC_02470) or (AAFOLC_02455 and AAFOLC_02465 and AAFOLC_02470). KEGG R03815; MetaNetX MNXR100069.
- ATP + D-Glucose 1-phosphate + H+ => ADPglucose + Diphosphate in the cytosol. Glucose-1-phosphate adenylyltransferase (EC 2.7.7.27), encoded by AAFOLC_01060. Rhea 12120, 12121; KEGG R00948; MetaNetX MNXR100243.
- ATP + Alpha D-glucose => ADP + Alpha-D-glucose 6 phosphate + H+ in the cytosol. Glucokinase/hexokinase (glc-A), no gene assigned.
- ATP + D-Glucose => ADP + D-Glucose 6-phosphate + H+ in the cytosol. Hexokinase (D-glucose:ATP) (EC 2.7.1.1, 2.7.1.2), encoded by AAFOLC_04325. Rhea 17825, 17826; KEGG R00299; MetaNetX MNXR100612.
- GTP + Oxaloacetate => CO2 + GDP + Phosphoenolpyruvate in the cytosol. Phosphoenolpyruvate carboxykinase (GTP) (EC 4.1.1.32), encoded by AAFOLC_22070. Rhea 10388, 10389; KEGG R00431; MetaNetX MNXR102487.
- D-Glycerate 2-phosphate <=> 3-Phospho-D-glycerate in the cytosol. Phosphoglycerate mutase (EC 5.4.2.1, 5.4.2.11, 5.4.2.12), encoded by AAFOLC_05790. Rhea 15901, 15902; KEGG R01518; MetaNetX MNXR102547.